One subsystem of EMBL GEMs Massilioclostridium coli Marseille P2976, a genome-scale metabolic model of Massilioclostridium coli Marseille P2976: 58 reactions and 15 genes.
The model file names no subsystems; reactions are grouped by the subsystem or pathway that their identifiers have in BiGG, VMH, KEGG or MetaCyc, so a group may be only a fragment of its pathway.

1. 1,2 diacylglycerol transport via flipping (periplasm to cytoplasm, n-C12:0)
   1,2-Diacyl-sn-glycerol (didodecanoyl, n-C12:0) [periplasm] => 1,2-Diacyl-sn-glycerol (didodecanoyl, n-C12:0) [cytosol]

2. 1,2 diacylglycerol transport via flipping (periplasm to cytoplasm, n-C14:0)
   1,2-Diacyl-sn-glycerol (ditetradecanoyl, n-C14:0) [periplasm] => 1,2-Diacyl-sn-glycerol (ditetradecanoyl, n-C14:0) [cytosol]

3. 1,2 diacylglycerol transport via flipping (periplasm to cytoplasm, n-C16:0)
   1,2-Diacyl-sn-glycerol (dihexadecanoyl, n-C16:0) [periplasm] => 1,2-Diacyl-sn-glycerol (dihexadecanoyl, n-C16:0) [cytosol]

4. 1,2 diacylglycerol transport via flipping (periplasm to cytoplasm, n-C16:1)
   1,2-Diacyl-sn-glycerol (dihexadec-9-enoyl, n-C16:1) [periplasm] => 1,2-Diacyl-sn-glycerol (dihexadec-9-enoyl, n-C16:1) [cytosol]

5. 1,2 diacylglycerol transport via flipping (periplasm to cytoplasm, n-C18:0)
   1,2-Diacyl-sn-glycerol (dioctadecanoyl, n-C18:0) [periplasm] => 1,2-Diacyl-sn-glycerol (dioctadecanoyl, n-C18:0) [cytosol]

6. 1,2 diacylglycerol transport via flipping (periplasm to cytoplasm, n-C18:1)
   1,2-Diacyl-sn-glycerol (dioctadec-11-enoyl, n-C18:1) [periplasm] => 1,2-Diacyl-sn-glycerol (dioctadec-11-enoyl, n-C18:1) [cytosol]

7. 2-Acyl-sn-glycero-3-phosphatidate (n-C12:0) transporter via facilitated diffusion (periplasm)
   2-dodecanoyl-sn-glycerol 3-phosphate [periplasm] => 2-dodecanoyl-sn-glycerol 3-phosphate [cytosol]

8. 2-Acyl-sn-glycero-3-phosphatidate (n-C14:0) transporter via facilitated diffusion (periplasm)
   2-tetradecanoyl-sn-glycerol 3-phosphate [periplasm] => 2-tetradecanoyl-sn-glycerol 3-phosphate [cytosol]

9. 2-Acyl-sn-glycero-3-phosphatidate (n-C16:1) transporter via facilitated diffusion (periplasm)
   2-hexadec-9-enoyl-sn-glycerol 3-phosphate [periplasm] => 2-hexadec-9-enoyl-sn-glycerol 3-phosphate [cytosol]

10. 2-Acyl-sn-glycero-3-phosphatidate (n-C18:0) transporter via facilitated diffusion (periplasm)
   2-octadecanoyl-sn-glycerol 3-phosphate [periplasm] => 2-octadecanoyl-sn-glycerol 3-phosphate [cytosol]

11. 2-Acyl-sn-glycero-3-phosphatidate (n-C18:1) transporter via facilitated diffusion (periplasm)
   2-octadec-11-enoyl-sn-glycerol 3-phosphate [periplasm] => 2-octadec-11-enoyl-sn-glycerol 3-phosphate [cytosol]

12. 2-Acyl-sn-glycero-3-phosphoethanolamine (n-C14:1) transporter via facilitated diffusion (periplasm)
   2-Acyl-sn-glycero-3-phosphoethanolamine (n-C14:1) [periplasm] => 2-Acyl-sn-glycero-3-phosphoethanolamine (n-C14:1) [cytosol]

13. 2-Acyl-sn-glycero-3-phosphoethanolamine (n-C16:0) transporter via facilitated diffusion (periplasm)
   2-Acyl-sn-glycero-3-phosphoethanolamine (n-C16:0) [periplasm] => 2-Acyl-sn-glycero-3-phosphoethanolamine (n-C16:0) [cytosol]

14. 2-Acyl-sn-glycero-3-phosphoethanolamine (n-C18:0) transporter via facilitated diffusion (periplasm)
   2-Acyl-sn-glycero-3-phosphoethanolamine (n-C18:0) [periplasm] => 2-Acyl-sn-glycero-3-phosphoethanolamine (n-C18:0) [cytosol]

15. 4 hydroxyphenylacetate transport in via proton symport periplasm
   H+ [periplasm] + 4-Hydroxyphenylacetate [periplasm] => H+ [cytosol] + 4-Hydroxyphenylacetate [cytosol]
   Genes: WP_069986838.1

16. L-arginine transport via ABC system (periplasm), EC 3.6.3.21
   ATP [cytosol] + H2O [cytosol] + L-Arginine [periplasm] => ADP [cytosol] + L-Arginine [cytosol] + H+ [cytosol] + Phosphate [cytosol]
   Genes: WP_069989155.1 and WP_083256481.1

17. D-serine transport in via proton symport (periplasm)
   H+ [periplasm] + D-Serine [periplasm] => H+ [cytosol] + D-Serine [cytosol]

18. Formaldehyde transport via diffusion (periplasm)
   Formaldehyde [periplasm] <=> Formaldehyde [cytosol]
   Genes: none (spontaneous)

19. Iron (II) transport via ABC system (GTP) (periplasm)
   GTP [cytosol] + H2O [cytosol] + Fe2+ [periplasm] => Fe2+ [cytosol] + GDP [cytosol] + H+ [cytosol] + Phosphate [cytosol]
   Genes: WP_069987038.1

20. Iron (III) transport via ABC system (GTP) (periplasm)
   GTP [cytosol] + H2O [cytosol] + Fe3+ [periplasm] => Fe3+ [cytosol] + GDP [cytosol] + H+ [cytosol] + Phosphate [cytosol]
   Genes: WP_069987038.1

21. D-glucose transport via PEP:Pyr PTS (periplasm)
   Phosphoenolpyruvate [cytosol] + D-Glucose [periplasm] => D-Glucose 6-phosphate [cytosol] + Pyruvate [cytosol]
   Genes: WP_069986903.1 and WP_069987462.1

22. Glycerol transport via channel (periplasm)
   Glycerol [cytosol] <=> Glycerol [periplasm]
   Genes: none (spontaneous)

23. H2O transport via diffusion (periplasm)
   H2O [periplasm] <=> H2O [cytosol]
   Genes: none (spontaneous)

24. L-histidine transport via ABC system (periplasm), EC 3.6.3.21
   ATP [cytosol] + H2O [cytosol] + L-Histidine [periplasm] => ADP [cytosol] + H+ [cytosol] + L-Histidine [cytosol] + Phosphate [cytosol]
   Genes: WP_069989155.1 and WP_083256481.1

25. L-alanyl-L-glutamate transport in via proton symport (periplasm)
   L-alanine-L-glutamate [periplasm] + H+ [periplasm] => L-alanine-L-glutamate [cytosol] + H+ [cytosol]

26. L-Lyxose transport via proton symport (periplasm)
   H+ [periplasm] + L-Lyxose [periplasm] => H+ [cytosol] + L-Lyxose [cytosol]

27. Phosphatidate transport via ABC system (n-C12:0, periplasm)
   ATP [cytosol] + H2O [cytosol] + 1,2-didodecanoyl-sn-glycerol 3-phosphate [cytosol] => ADP [cytosol] + H+ [cytosol] + Phosphate [cytosol] + 1,2-didodecanoyl-sn-glycerol 3-phosphate [periplasm]
   Genes: WP_069987616.1 or WP_083256513.1

28. Phosphatidate transport via ABC system (n-C14:0, periplasm)
   ATP [cytosol] + H2O [cytosol] + 1,2-ditetradecanoyl-sn-glycerol 3-phosphate [cytosol] => ADP [cytosol] + H+ [cytosol] + Phosphate [cytosol] + 1,2-ditetradecanoyl-sn-glycerol 3-phosphate [periplasm]
   Genes: WP_069987616.1 or WP_083256513.1

29. Phosphatidate transport via ABC system (n-C16:0, periplasm)
   ATP [cytosol] + H2O [cytosol] + 1,2-dihexadecanoyl-sn-glycerol 3-phosphate [cytosol] => ADP [cytosol] + H+ [cytosol] + Phosphate [cytosol] + 1,2-dihexadecanoyl-sn-glycerol 3-phosphate [periplasm]
   Genes: WP_069987616.1 or WP_083256513.1

30. Phosphatidate transport via ABC system (n-C16:1, periplasm)
   ATP [cytosol] + H2O [cytosol] + 1,2-dihexadec-9-enoyl-sn-glycerol 3-phosphate [cytosol] => ADP [cytosol] + H+ [cytosol] + Phosphate [cytosol] + 1,2-dihexadec-9-enoyl-sn-glycerol 3-phosphate [periplasm]
   Genes: WP_069987616.1 or WP_083256513.1

31. Phosphatidate transport via ABC system (n-C18:0, periplasm)
   ATP [cytosol] + H2O [cytosol] + 1,2-dioctadecanoyl-sn-glycerol 3-phosphate [cytosol] => ADP [cytosol] + H+ [cytosol] + Phosphate [cytosol] + 1,2-dioctadecanoyl-sn-glycerol 3-phosphate [periplasm]
   Genes: WP_069987616.1 or WP_083256513.1

32. Phosphatidate transport via ABC system (n-C18:1, periplasm)
   ATP [cytosol] + H2O [cytosol] + 1,2-dioctadec-11-enoyl-sn-glycerol 3-phosphate [cytosol] => ADP [cytosol] + H+ [cytosol] + Phosphate [cytosol] + 1,2-dioctadec-11-enoyl-sn-glycerol 3-phosphate [periplasm]
   Genes: WP_069987616.1 or WP_083256513.1

33. Phosphatidylethanolamine transport via ABC system (n-C12:0, periplasm)
   ATP [cytosol] + H2O [cytosol] + Phosphatidylethanolamine (didodecanoyl, n-C12:0) [cytosol] => ADP [cytosol] + H+ [cytosol] + Phosphate [cytosol] + Phosphatidylethanolamine (didodecanoyl, n-C12:0) [periplasm]
   Genes: WP_069987616.1 or WP_083256513.1

34. Phosphatidylethanolamine transport via ABC system (n-C14:0, periplasm)
   ATP [cytosol] + H2O [cytosol] + Phosphatidylethanolamine (ditetradecanoyl, n-C14:0) [cytosol] => ADP [cytosol] + H+ [cytosol] + Phosphate [cytosol] + Phosphatidylethanolamine (ditetradecanoyl, n-C14:0) [periplasm]
   Genes: WP_069987616.1 or WP_083256513.1

35. Phosphatidylethanolamine transport via ABC system (n-C14:1, periplasm)
   ATP [cytosol] + H2O [cytosol] + Phosphatidylethanolamine (ditetradec-7-enoyl, n-C14:1) [cytosol] => ADP [cytosol] + H+ [cytosol] + Phosphate [cytosol] + Phosphatidylethanolamine (ditetradec-7-enoyl, n-C14:1) [periplasm]
   Genes: WP_069987616.1 or WP_083256513.1

36. Phosphatidylethanolamine transport via ABC system (n-C16:0, periplasm)
   ATP [cytosol] + H2O [cytosol] + Phosphatidylethanolamine (dihexadecanoyl, n-C16:0) [cytosol] => ADP [cytosol] + H+ [cytosol] + Phosphate [cytosol] + Phosphatidylethanolamine (dihexadecanoyl, n-C16:0) [periplasm]
   Genes: WP_069987616.1 or WP_083256513.1

37. Phosphatidylethanolamine transport via ABC system (n-C18:0, periplasm)
   ATP [cytosol] + H2O [cytosol] + Phosphatidylethanolamine (dioctadecanoyl, n-C18:0) [cytosol] => ADP [cytosol] + H+ [cytosol] + Phosphate [cytosol] + Phosphatidylethanolamine (dioctadecanoyl, n-C18:0) [periplasm]
   Genes: WP_069987616.1 or WP_083256513.1

38. Phosphatidylethanolamine transport via ABC system (n-C18:1, periplasm)
   ATP [cytosol] + H2O [cytosol] + Phosphatidylethanolamine (dioctadec-11-enoyl, n-C18:1) [cytosol] => ADP [cytosol] + H+ [cytosol] + Phosphate [cytosol] + Phosphatidylethanolamine (dioctadec-11-enoyl, n-C18:1) [periplasm]
   Genes: WP_069987616.1 or WP_083256513.1

39. Phosphatidylglycerol transport via ABC system (n-C12:0, periplasm)
   ATP [cytosol] + H2O [cytosol] + Phosphatidylglycerol (didodecanoyl, n-C12:0) [cytosol] => ADP [cytosol] + H+ [cytosol] + Phosphate [cytosol] + Phosphatidylglycerol (didodecanoyl, n-C12:0) [periplasm]
   Genes: WP_069987616.1 or WP_083256513.1

40. Phosphatidylglycerol transport via ABC system (n-C14:0, periplasm)
   ATP [cytosol] + H2O [cytosol] + Phosphatidylglycerol (ditetradecanoyl, n-C14:0) [cytosol] => ADP [cytosol] + H+ [cytosol] + Phosphate [cytosol] + Phosphatidylglycerol (ditetradecanoyl, n-C14:0) [periplasm]
   Genes: WP_069987616.1 or WP_083256513.1

41. Phosphatidylglycerol transport via ABC system (n-C16:0, periplasm)
   ATP [cytosol] + H2O [cytosol] + Phosphatidylglycerol (dihexadecanoyl, n-C16:0) [cytosol] => ADP [cytosol] + H+ [cytosol] + Phosphate [cytosol] + Phosphatidylglycerol (dihexadecanoyl, n-C16:0) [periplasm]
   Genes: WP_069987616.1 or WP_083256513.1

42. Phosphatidylglycerol transport via ABC system (n-C16:1, periplasm)
   ATP [cytosol] + H2O [cytosol] + Phosphatidylglycerol (dihexadec-9-enoyl, n-C16:1) [cytosol] => ADP [cytosol] + H+ [cytosol] + Phosphate [cytosol] + Phosphatidylglycerol (dihexadec-9-enoyl, n-C16:1) [periplasm]
   Genes: WP_069987616.1 or WP_083256513.1

43. Phosphatidylglycerol transport via ABC system (n-C18:0, periplasm)
   ATP [cytosol] + H2O [cytosol] + Phosphatidylglycerol (dioctadecanoyl, n-C18:0) [cytosol] => ADP [cytosol] + H+ [cytosol] + Phosphate [cytosol] + Phosphatidylglycerol (dioctadecanoyl, n-C18:0) [periplasm]
   Genes: WP_069987616.1 or WP_083256513.1

44. Phosphatidylglycerol transport via ABC system (n-C18:1, periplasm)
   ATP [cytosol] + H2O [cytosol] + Phosphatidylglycerol (dioctadec-11-enoyl, n-C18:1) [cytosol] => ADP [cytosol] + H+ [cytosol] + Phosphate [cytosol] + Phosphatidylglycerol (dioctadec-11-enoyl, n-C18:1) [periplasm]
   Genes: WP_069987616.1 or WP_083256513.1

45. Phosphatidylglycerophosphate transport via ABC system (n-C12:0, periplasm)
   ATP [cytosol] + H2O [cytosol] + Phosphatidylglycerophosphate (didodecanoyl, n-C12:0) [cytosol] => ADP [cytosol] + H+ [cytosol] + Phosphate [cytosol] + Phosphatidylglycerophosphate (didodecanoyl, n-C12:0) [periplasm]
   Genes: WP_069987616.1 or WP_083256513.1

46. Phosphatidylglycerophosphate transport via ABC system (n-C14:0, periplasm)
   ATP [cytosol] + H2O [cytosol] + Phosphatidylglycerophosphate (ditetradecanoyl, n-C14:0) [cytosol] => ADP [cytosol] + H+ [cytosol] + Phosphate [cytosol] + Phosphatidylglycerophosphate (ditetradecanoyl, n-C14:0) [periplasm]
   Genes: WP_069987616.1 or WP_083256513.1

47. Phosphatidylglycerophosphate transport via ABC system (n-C16:1, periplasm)
   ATP [cytosol] + H2O [cytosol] + Phosphatidylglycerophosphate (dihexadec-9-enoyl, n-C16:1) [cytosol] => ADP [cytosol] + H+ [cytosol] + Phosphate [cytosol] + Phosphatidylglycerophosphate (dihexadec-9-enoyl, n-C16:1) [periplasm]
   Genes: WP_069987616.1 or WP_083256513.1

48. Phosphatidylglycerophosphate transport via ABC system (n-C18:0, periplasm)
   ATP [cytosol] + H2O [cytosol] + Phosphatidylglycerophosphate (dioctadecanoyl, n-C18:0) [cytosol] => ADP [cytosol] + H+ [cytosol] + Phosphate [cytosol] + Phosphatidylglycerophosphate (dioctadecanoyl, n-C18:0) [periplasm]
   Genes: WP_069987616.1 or WP_083256513.1

49. Phosphatidylglycerophosphate transport via ABC system (n-C18:1, periplasm)
   ATP [cytosol] + H2O [cytosol] + Phosphatidylglycerophosphate (dioctadec-11-enoyl, n-C18:1) [cytosol] => ADP [cytosol] + H+ [cytosol] + Phosphate [cytosol] + Phosphatidylglycerophosphate (dioctadec-11-enoyl, n-C18:1) [periplasm]
   Genes: WP_069987616.1 or WP_083256513.1

50. Na+/Propionate symporter (periplasm)
   Sodium [periplasm] + Propionate (n-C3:0) [periplasm] => Sodium [cytosol] + Propionate (n-C3:0) [cytosol]
   Genes: WP_069987385.1

51. L-proline reversible transport via proton symport (periplasm)
   H+ [periplasm] + L-Proline [periplasm] <=> H+ [cytosol] + L-Proline [cytosol]

52. Na+/Proline-L symporter (periplasm)
   Sodium [periplasm] + L-Proline [periplasm] => Sodium [cytosol] + L-Proline [cytosol]
   Genes: WP_069987385.1

53. Uracil transport in via proton symport (periplasm)
   H+ [periplasm] + Uracil [periplasm] => H+ [cytosol] + Uracil [cytosol]
   Genes: WP_076939106.1

54. Xanthine transport in via proton symport (periplasm)
   H+ [periplasm] + Xanthine [periplasm] => H+ [cytosol] + Xanthine [cytosol]
   Genes: WP_069988462.1

55. L-cysteine uptake via ABC system (periplasm), EC 3.6.3.21
   ATP [cytosol] + H2O [cytosol] + L-Cysteine [periplasm] => ADP [cytosol] + L-Cysteine [cytosol] + H+ [cytosol] + Phosphate [cytosol]
   Genes: WP_069986762.1 and WP_069989266.1 and WP_083256481.1

56. L-cysteine export via facilitated transport
   L-Cysteine [cytosol] => L-Cysteine [periplasm]
   Genes: WP_069989316.1

57. D-arabinose transport via ABC system (periplasm)
   ATP [cytosol] + H2O [cytosol] + D Arabinose [periplasm] => ADP [cytosol] + H+ [cytosol] + Phosphate [cytosol] + D Arabinose [cytosol]

58. D-arabinose transport via proton antiport (periplasm)
   H+ [periplasm] + D Arabinose [cytosol] => H+ [cytosol] + D Arabinose [periplasm]
   Genes: WP_083256370.1

Subsystem: Transport, Inner Membrane